# Lipopolysaccharide biosynthesis - Tolypothrix sp. PCC 7712
KEGG pathway toz00540
Organism: Tolypothrix sp. PCC 7712 (Prokaryotes > Bacteria > Cyanobacteriota > Tolypothrix)
Projected from a reference pathway through KEGG orthologs, so not all of it need apply to this organism.
Class: Metabolism > Glycan biosynthesis and metabolism

Lipopolysaccharide (LPS) is the major component of the outer membrane of Gram-negative bacteria consisting of three domains: a hydrophobic anchor called lipid A, a non-repeating core oligosaccharide (OS) and a repetitive glycan polymer called O-antigen or O-polysaccharide (O-PS). The enzymes for the biosynthesis of lipid A are well conserved among Gram-negative bacterial species. The core OS connecting lipid A with O-antigen is divided into inner and outer parts. Five core types, K-12 and R1-R4, are identified in Escherichia coli, with the common inner part composed of Kdo (ketodeoxyoctulosonic acid) and Hep (heptose) residues and the outer part made of various sugar residues. O-antigen is the most variable part used for serotyping of pathogenic Escherichia coli, where about 170 types are known. All three domains are involved in toxicity, pathogenicity, antimicrobial resistance and other activities.

Reactions
- UDP-N-acetyl-alpha-D-glucosamine => UDP-3-O-(3-hydroxytetradecanoyl)-N-acetylglucosamine. (3R)-3-Hydroxytetradecanoyl-[acyl-carrier protein] + UDP-N-acetyl-alpha-D-glucosamine <=> Acyl-carrier protein + UDP-3-O-(3-hydroxytetradecanoyl)-N-acetylglucosamine (R04567, EC 2.3.1.129). Catalysed by UDP-N-acetylglucosamine acyltransferase: lpxA (HGR01_25505).
- UDP-3-O-(3-hydroxytetradecanoyl)-N-acetylglucosamine => UDP-3-O-(3-hydroxytetradecanoyl)-D-glucosamine. UDP-3-O-(3-hydroxytetradecanoyl)-N-acetylglucosamine + H2O <=> UDP-3-O-(3-hydroxytetradecanoyl)-D-glucosamine + Acetate (R04587, EC 3.5.1.108). Catalysed by UDP-3-O-[3-hydroxymyristoyl] N-acetylglucosamine deacetylase: HGR01_25515.
- UDP-3-O-(3-hydroxytetradecanoyl)-D-glucosamine => UDP-2,3-bis(3-hydroxytetradecanoyl)glucosamine. UDP-3-O-(3-hydroxytetradecanoyl)-D-glucosamine + (3R)-3-Hydroxytetradecanoyl-[acyl-carrier protein] <=> UDP-2,3-bis(3-hydroxytetradecanoyl)glucosamine + Acyl-carrier protein (R04550, EC 2.3.1.191). Catalysed by UDP-3-O-[3-hydroxymyristoyl] glucosamine N-acyltransferase: lpxD (HGR01_16435).
- UDP-2,3-bis(3-hydroxytetradecanoyl)glucosamine + Lipid X => Lipid A disaccharide. UDP-2,3-bis(3-hydroxytetradecanoyl)glucosamine + Lipid X <=> UDP + Lipid A disaccharide (R04606, EC 2.4.1.182). Catalysed by lipid-A-disaccharide synthase: lpxB (HGR01_25500).
